2-Oxocarboxylic acid metabolism - Stenotrophomonas sp. MYb57
KEGG pathway stem01210
Organism: Stenotrophomonas sp. MYb57 (Prokaryotes > Bacteria > other Gammaproteobacteria > Stenotrophomonas)
Projected from a reference pathway through KEGG orthologs, so not all of it need apply to this organism.
Class: Pathway map

2-Oxocarboxylic acids, also called 2-oxo acids and alpha-keto acids, are the most elementary set of metabolites that includes pyruvate (2-oxopropanoate), 2-oxobutanoate, oxaloacetate (2-oxosuccinate) and 2-oxoglutarate. This diagram illustrates the architecture of chain extension and modification reaction modules for 2-oxocarboxylic acids. The chain extension module RM001 is a tricarboxylic pathway where acetyl-CoA derived carbon is used to extend the chain length by one. The chain modification modules RM002 (including RM032) and RM033, together with a reductive amination step (RC00006 or RC00036), generate basic and branched-chain amino acids, respectively. The modification module RM030 is used in the biosynthesis of glucosinolates, a class of plant secondary metabolites, for conversion to oxime followed by addition of thio-glucose moiety. Furthermore, the chain extension from 2-oxoadipate to 2-oxosuberate is followed by coenzyme B biosynthesis in methonogenic archaea.

## Valine/isoleucine biosynthesis, pyruvate => valine / 2-oxobutanoate => isoleucine (module M00019, complete in this genome)
1) Pyruvate => (S)-2-Acetolactate. (S)-2-Acetolactate + CO2 <=> 2 Pyruvate (R00226, EC 2.2.1.6). Catalysed by acetolactate synthase I/II/III large subunit: CLM74_10230, CLM74_17525; acetolactate synthase II small subunit: CLM74_17530.
2) (S)-2-Acetolactate <=> 3-Hydroxy-3-methyl-2-oxobutanoic acid (R05071, EC 1.1.1.86). Catalysed by ketol-acid reductoisomerase: CLM74_17520.
3) 3-Hydroxy-3-methyl-2-oxobutanoic acid => (R)-2,3-Dihydroxy-3-methylbutanoate. (R)-2,3-Dihydroxy-3-methylbutanoate + NADP+ <=> 3-Hydroxy-3-methyl-2-oxobutanoic acid + NADPH + H+ (R04440, EC 1.1.1.86). Catalysed by ketol-acid reductoisomerase: CLM74_17520.
Alternative to steps 2-3: (S)-2-Acetolactate => (R)-2,3-Dihydroxy-3-methylbutanoate. (R)-2,3-Dihydroxy-3-methylbutanoate + NADP+ <=> (S)-2-Acetolactate + NADPH + H+ (R04439, EC 1.1.1.86). Catalysed by ketol-acid reductoisomerase: CLM74_17520.
4) (R)-2,3-Dihydroxy-3-methylbutanoate => 3-Methyl-2-oxobutanoic acid. (R)-2,3-Dihydroxy-3-methylbutanoate <=> 3-Methyl-2-oxobutanoic acid + H2O (R04441, EC 4.2.1.9). Catalysed by dihydroxy-acid dehydratase: CLM74_20290.
5) 3-Methyl-2-oxobutanoic acid <=> L-Valine. L-Valine + 2-Oxoglutarate <=> 3-Methyl-2-oxobutanoic acid + L-Glutamate (R01214, EC 2.6.1.42). Catalysed by branched-chain amino acid aminotransferase: CLM74_03835.
6) New starting compound: 2-Oxobutanoate => (S)-2-Aceto-2-hydroxybutanoate. Pyruvate + 2-Oxobutanoate <=> (S)-2-Aceto-2-hydroxybutanoate + CO2 (R08648, EC 2.2.1.6). Catalysed by acetolactate synthase I/II/III large subunit: CLM74_10230, CLM74_17525; acetolactate synthase II small subunit: CLM74_17530.
7) (S)-2-Aceto-2-hydroxybutanoate <=> (R)-3-Hydroxy-3-methyl-2-oxopentanoate (R05069, EC 1.1.1.86). Catalysed by ketol-acid reductoisomerase: CLM74_17520.
8) (R)-3-Hydroxy-3-methyl-2-oxopentanoate => (R)-2,3-Dihydroxy-3-methylpentanoate. (R)-2,3-Dihydroxy-3-methylpentanoate + NADP+ <=> (R)-3-Hydroxy-3-methyl-2-oxopentanoate + NADPH + H+ (R05068, EC 1.1.1.86). Catalysed by ketol-acid reductoisomerase: CLM74_17520.
9) (R)-2,3-Dihydroxy-3-methylpentanoate => (S)-3-Methyl-2-oxopentanoic acid. (R)-2,3-Dihydroxy-3-methylpentanoate <=> (S)-3-Methyl-2-oxopentanoic acid + H2O (R05070, EC 4.2.1.9). Catalysed by dihydroxy-acid dehydratase: CLM74_20290.
10) (S)-3-Methyl-2-oxopentanoic acid <=> L-Isoleucine. L-Isoleucine + 2-Oxoglutarate <=> (S)-3-Methyl-2-oxopentanoic acid + L-Glutamate (R02199, EC 2.6.1.42). Catalysed by branched-chain amino acid aminotransferase: CLM74_03835.

## Citrate cycle, first carbon oxidation, oxaloacetate => 2-oxoglutarate (module M00010, complete in this genome)
1) Oxaloacetate + Acetyl-CoA => Citrate. Citrate + CoA <=> Acetyl-CoA + H2O + Oxaloacetate (R00351, EC 2.3.3.1, 2.3.3.5). Catalysed by citrate synthase: gltA (CLM74_17195); 2-methylcitrate synthase: CLM74_16070.
2) Citrate => Isocitrate. Citrate <=> cis-Aconitate + H2O (R01325, EC 4.2.1.3). Catalysed by aconitate hydratase: acnA (CLM74_10280); aconitate hydratase 2 / 2-methylisocitrate dehydratase: acnB (CLM74_10300). Then: Isocitrate <=> cis-Aconitate + H2O (R01900, EC 4.2.1.3). Catalysed by aconitate hydratase: acnA; aconitate hydratase 2 / 2-methylisocitrate dehydratase: acnB. Alternatively: Citrate <=> Isocitrate (R01324, EC 4.2.1.3). Catalysed by aconitate hydratase: acnA; aconitate hydratase 2 / 2-methylisocitrate dehydratase: acnB.
3) Isocitrate => 2-Oxoglutarate. Isocitrate + NADP+ <=> Oxalosuccinate + NADPH + H+ (R01899, EC 1.1.1.42). Catalysed by isocitrate dehydrogenase: CLM74_19310. Then: Oxalosuccinate <=> 2-Oxoglutarate + CO2 (R00268, EC 1.1.1.42). Catalysed by isocitrate dehydrogenase: CLM74_19310. Alternatively: Isocitrate + NADP+ <=> 2-Oxoglutarate + CO2 + NADPH + H+ (R00267, EC 1.1.1.42). Catalysed by isocitrate dehydrogenase: CLM74_19310. Alternatively: Isocitrate + NAD+ <=> 2-Oxoglutarate + CO2 + NADH + H+ (R00709, EC 1.1.1.41). Catalysed by isocitrate dehydrogenase (NAD+): CLM74_04420.

## Ornithine biosynthesis, glutamate => ornithine (module M00028, complete in this genome)
1) L-Glutamate => N-Acetyl-L-glutamate. Acetyl-CoA + L-Glutamate <=> CoA + N-Acetyl-L-glutamate (R00259, EC 2.3.1.1). Catalysed by bifunctional N-acetylglutamate synthase/kinase: CLM74_14455.
2) N-Acetyl-L-glutamate => N-Acetyl-L-glutamate 5-phosphate. ATP + N-Acetyl-L-glutamate <=> ADP + N-Acetyl-L-glutamate 5-phosphate (R02649, EC 2.7.2.8). Catalysed by bifunctional N-acetylglutamate synthase/kinase: CLM74_14455.
3) N-Acetyl-L-glutamate 5-phosphate => N-Acetyl-L-glutamate 5-semialdehyde. N-Acetyl-L-glutamate 5-semialdehyde + Orthophosphate + NADP+ <=> N-Acetyl-L-glutamate 5-phosphate + NADPH + H+ (R03443, EC 1.2.1.38). Catalysed by N-acetyl-gamma-glutamyl-phosphate reductase: CLM74_14445.
4) N-Acetyl-L-glutamate 5-semialdehyde => N-Acetylornithine. N-Acetylornithine + 2-Oxoglutarate <=> N-Acetyl-L-glutamate 5-semialdehyde + L-Glutamate (R02283, EC 2.6.1.11). Catalysed by acetylornithine/N-succinyldiaminopimelate aminotransferase: CLM74_17350.
5) N-Acetylornithine => L-Ornithine. N-Acetylornithine + H2O <=> Acetate + L-Ornithine (R00669, EC 3.5.1.16). Catalysed by acetylornithine deacetylase: CLM74_14460.

## Leucine biosynthesis, 2-oxoisovalerate => 2-oxoisocaproate (module M00432, complete in this genome)
1) 3-Methyl-2-oxobutanoic acid + Acetyl-CoA => alpha-Isopropylmalate. alpha-Isopropylmalate + CoA <=> Acetyl-CoA + 3-Methyl-2-oxobutanoic acid + H2O (R01213, EC 2.3.3.13). Catalysed by 2-isopropylmalate synthase: CLM74_17540.
2) alpha-Isopropylmalate => (2R,3S)-3-Isopropylmalate. alpha-Isopropylmalate <=> 2-Isopropylmaleate + H2O (R03968, EC 4.2.1.33). Catalysed by 3-isopropylmalate/(R)-2-methylmalate dehydratase large subunit: leuC (CLM74_17550); 3-isopropylmalate/(R)-2-methylmalate dehydratase small subunit: leuD (CLM74_17555). Then: (2R,3S)-3-Isopropylmalate <=> 2-Isopropylmaleate + H2O (R04001, EC 4.2.1.33). Catalysed by 3-isopropylmalate/(R)-2-methylmalate dehydratase large subunit: leuC; 3-isopropylmalate/(R)-2-methylmalate dehydratase small subunit: leuD.
3) (2R,3S)-3-Isopropylmalate => 4-Methyl-2-oxopentanoate. (2R,3S)-3-Isopropylmalate + NAD+ <=> (2S)-2-Isopropyl-3-oxosuccinate + NADH + H+ (R04426, EC 1.1.1.85). Catalysed by 3-isopropylmalate dehydrogenase: leuB (CLM74_17560). Then: 4-Methyl-2-oxopentanoate + CO2 <=> (2S)-2-Isopropyl-3-oxosuccinate (R01652). Non-enzymatic.

## Isoleucine biosynthesis, pyruvate => 2-oxobutanoate (module M00535, partly present)
1) Pyruvate => (R)-2-Methylmalate. Reaction R07399. No gene is listed for this step.
2) (R)-2-Methylmalate => 2-Methylmaleate. (R)-2-Methylmalate <=> 2-Methylmaleate + H2O (R03896, EC 4.2.1.35). Catalysed by 3-isopropylmalate/(R)-2-methylmalate dehydratase large subunit: leuC; 3-isopropylmalate/(R)-2-methylmalate dehydratase small subunit: leuD.
3) 2-Methylmaleate => D-erythro-3-Methylmalate. 2-Methylmaleate + H2O <=> D-erythro-3-Methylmalate (R03898, EC 4.2.1.35). Catalysed by 3-isopropylmalate/(R)-2-methylmalate dehydratase large subunit: leuC; 3-isopropylmalate/(R)-2-methylmalate dehydratase small subunit: leuD.
4) D-erythro-3-Methylmalate => 2-Oxobutanoate. 2-Oxobutanoate + CO2 + NADH + H+ <=> D-erythro-3-Methylmalate + NAD+ (R00994, EC 1.1.1.85). Catalysed by 3-isopropylmalate dehydrogenase: leuB.

## Further reactions
4-Phospho-L-aspartate => L-Aspartate 4-semialdehyde. L-Aspartate 4-semialdehyde + Orthophosphate + NADP+ <=> 4-Phospho-L-aspartate + NADPH + H+ (R02291, EC 1.2.1.11). Catalysed by aspartate-semialdehyde dehydrogenase: CLM74_15130.
2-Oxoglutarate <=> L-Glutamate. L-Alanine + 2-Oxoglutarate <=> Pyruvate + L-Glutamate (R00258, EC 2.6.1.2). Catalysed by alanine-synthesizing transaminase: CLM74_17725.
2-Oxoglutarate => Succinyl-CoA. 2-Oxoglutarate + CoA + NAD+ <=> Succinyl-CoA + CO2 + NADH + H+ (R08549, EC 1.2.1.105). Catalysed by 2-oxoglutarate dehydrogenase E1 component: CLM74_13970; dihydrolipoyl dehydrogenase: lpdA (CLM74_13980), lpdA (CLM74_18485); 2-oxoglutarate dehydrogenase E2 component (dihydrolipoamide succinyltransferase): sucB (CLM74_13975).
2-Oxoadipate => Glutaryl-CoA. 2-Oxoadipate + CoA + NAD+ <=> Glutaryl-CoA + CO2 + NADH + H+ (R01933, EC 1.2.1.-). Catalysed by dihydrolipoyl dehydrogenase: lpdA; 2-oxoglutarate dehydrogenase E2 component (dihydrolipoamide succinyltransferase): sucB.
Pyruvate => Acetyl-CoA. Pyruvate + CoA + NAD+ <=> Acetyl-CoA + CO2 + NADH + H+ (R00209, EC 1.2.1.104). Catalysed by pyruvate dehydrogenase E1 component: aceE (CLM74_02010), aceE (CLM74_08410); dihydrolipoyl dehydrogenase: lpdA; pyruvate dehydrogenase E2 component (dihydrolipoyllysine-residue acetyltransferase): aceF (CLM74_18490).
3-Methyl-2-oxobutanoic acid => 2-Methylpropanoyl-CoA. 3-Methyl-2-oxobutanoic acid + CoA + NAD+ <=> 2-Methylpropanoyl-CoA + CO2 + NADH + H+ (R01210, EC 1.2.1.25). Catalysed by 2-oxoisovalerate dehydrogenase E1 component subunit alpha: pdhA (CLM74_19650); 2-oxoisovalerate dehydrogenase E1 component subunit beta: CLM74_19655; dihydrolipoyl dehydrogenase: lpdA; 2-oxoisovalerate dehydrogenase E2 component (dihydrolipoyl transacylase): CLM74_19665; 2-oxoisovalerate dehydrogenase E1 component: CLM74_14015.
2-Oxobutanoate <=> (S)-2-Aminobutanoate. (S)-2-Aminobutanoate + 2-Oxoglutarate <=> 2-Oxobutanoate + L-Glutamate (R10991, EC 2.6.1.42). Catalysed by branched-chain amino acid aminotransferase: CLM74_03835.
(S)-3-Methyl-2-oxopentanoic acid => (S)-2-Methylbutanoyl-CoA. (S)-3-Methyl-2-oxopentanoic acid + CoA + NAD+ <=> (S)-2-Methylbutanoyl-CoA + CO2 + NADH + H+ (R03171, EC 1.2.1.25). Catalysed by 2-oxoisovalerate dehydrogenase E1 component subunit alpha: pdhA; 2-oxoisovalerate dehydrogenase E1 component subunit beta: CLM74_19655; dihydrolipoyl dehydrogenase: lpdA; 2-oxoisovalerate dehydrogenase E2 component (dihydrolipoyl transacylase): CLM74_19665; 2-oxoisovalerate dehydrogenase E1 component: CLM74_14015.
alpha-Isopropylmalate => (2R,3S)-3-Isopropylmalate. (2R,3S)-3-Isopropylmalate <=> alpha-Isopropylmalate (R10170, EC 4.2.1.33). Catalysed by 3-isopropylmalate/(R)-2-methylmalate dehydratase large subunit: leuC; 3-isopropylmalate/(R)-2-methylmalate dehydratase small subunit: leuD.
(2R,3S)-3-Isopropylmalate => 4-Methyl-2-oxopentanoate. (2R,3S)-3-Isopropylmalate + NAD+ <=> 4-Methyl-2-oxopentanoate + CO2 + NADH + H+ (R10052, EC 1.1.1.85). Catalysed by 3-isopropylmalate dehydrogenase: leuB.
4-Methyl-2-oxopentanoate <=> L-Leucine. L-Leucine + 2-Oxoglutarate <=> 4-Methyl-2-oxopentanoate + L-Glutamate (R01090, EC 2.6.1.42). Catalysed by branched-chain amino acid aminotransferase: CLM74_03835.
4-Methyl-2-oxopentanoate => 3-Methylbutanoyl-CoA. 4-Methyl-2-oxopentanoate + CoA + NAD+ <=> 3-Methylbutanoyl-CoA + CO2 + NADH + H+ (R01651, EC 1.2.1.25). Catalysed by 2-oxoisovalerate dehydrogenase E1 component subunit alpha: pdhA; 2-oxoisovalerate dehydrogenase E1 component subunit beta: CLM74_19655; dihydrolipoyl dehydrogenase: lpdA; 2-oxoisovalerate dehydrogenase E2 component (dihydrolipoyl transacylase): CLM74_19665; 2-oxoisovalerate dehydrogenase E1 component: CLM74_14015.
2-(2'-Methylthio)ethylmalic acid <=> 3-(2'-Methylthio)ethylmalic acid (R08620, EC 4.2.1.170). Catalysed by 3-isopropylmalate/(R)-2-methylmalate dehydratase large subunit: leuC.
Links 2-Oxo-5-methylthiopentanoic acid and Homomethionine. 2-Oxo-5-methylthiopentanoic acid + L-Amino acid <=> Homomethionine + 2-Oxo acid (R08622, EC 2.6.1.-). Catalysed by branched-chain amino acid aminotransferase: CLM74_03835.
2-(3'-Methylthio)propylmalic acid <=> 3-(3'-Methylthio)propylmalic acid (R08624, EC 4.2.1.170). Catalysed by 3-isopropylmalate/(R)-2-methylmalate dehydratase large subunit: leuC.
Links 2-Oxo-6-methylthiohexanoic acid and Dihomomethionine. 2-Oxo-6-methylthiohexanoic acid + L-Amino acid <=> Dihomomethionine + 2-Oxo acid (R08626, EC 2.6.1.-). Catalysed by branched-chain amino acid aminotransferase: CLM74_03835.
2-(4'-Methylthio)butylmalic acid <=> 3-(4'-Methylthio)butylmalic acid (R08628, EC 4.2.1.170). Catalysed by 3-isopropylmalate/(R)-2-methylmalate dehydratase large subunit: leuC.
2-(5'-Methylthio)pentylmalic acid <=> 3-(5'-Methylthio)pentylmalic acid (R08634, EC 4.2.1.170). Catalysed by 3-isopropylmalate/(R)-2-methylmalate dehydratase large subunit: leuC.
2-(6'-Methylthio)hexylmalic acid <=> 3-(6'-Methylthio)hexylmalic acid (R08641, EC 4.2.1.170). Catalysed by 3-isopropylmalate/(R)-2-methylmalate dehydratase large subunit: leuC.
2-(7'-Methylthio)heptylmalic acid <=> 3-(7'-Methylthio)heptylmalic acid (R08645, EC 4.2.1.170). Catalysed by 3-isopropylmalate/(R)-2-methylmalate dehydratase large subunit: leuC.

## Modules complete in this genome
Valine/isoleucine biosynthesis, pyruvate => valine / 2-oxobutanoate => isoleucine (M00019)
Ornithine biosynthesis, glutamate => ornithine (M00028)
Citrate cycle, first carbon oxidation, oxaloacetate => 2-oxoglutarate (M00010)
Citrate cycle, second carbon oxidation, 2-oxoglutarate => oxaloacetate (M00011)
Leucine biosynthesis, 2-oxoisovalerate => 2-oxoisocaproate (M00432)
Pyruvate oxidation, pyruvate => acetyl-CoA (M00307)
